SRR9206431.asm1 (Gibbons-Lab/2021_microbiome_course_data): Reactions with no subsystem
Organism: an organism or community that the file does not name
41 reactions and 31 genes.

1. Phosphoadenylyl selenate reductase  thioredoxin (ADSELR)
   3'-Phosphoadenylylselenate + Reduced thioredoxin => 2 H+ + Adenosine 3',5'-bisphosphate + Selenite + Oxidized thioredoxin  (cytosol)
   Genes: k141_38_62 or k141_70_85

2. Phosphomethylpyrimidine synthase (AHMMPS2)
   5-amino-1-(5-phospho-D-ribosyl)imidazole + S-Adenosyl-L-methionine => 4-Amino-2-methyl-5-phosphomethylpyrimidine + Carbon monoxide + 5'-Deoxyadenosine + Formate + H+ + L-Methionine  (cytosol)
   Genes: k141_60_27

3. 4-amino-5-hydroxymethyl-2-methylpyrimidine 5-phosphotransferase (ATP) (AHMMPDPT)
   4-Amino-2-methyl-5-phosphomethylpyrimidine + ATP => 2-Methyl-4-amino-5-hydroxymethylpyrimidine diphosphate + ADP + H+  (cytosol)

4. Biomass reaction (Growth)
   0.000223 10-Formyltetrahydrofolate + 0.513689 L-Alanine + 0.000223 S-Adenosyl-L-methionine + 0.295792 L-Arginine + 0.241055 L-Asparagine + 0.241055 L-Aspartate + 54.1248 ATP + 0.005205 Calcium + 0.005205 Chloride + 0.000576 CoA + 0.0001 Co2+ + 0.133508 CTP + 0.000709 Copper + 0.09158 L-Cysteine + 0.026166 DATP + 0.027017 DCTP + 0.027017 DGTP + 0.026166 DTTP + 0.000223 FAD + 0.006715 Fe2+ + 0.007808 Iron (Fe3+) + 0.26316 L-Glutamine + 0.26316 L-Glutamate + 0.612638 Glycine + 0.215096 GTP + 48.6015 H2O + 0.094738 L-Histidine + 0.290529 L-Isoleucine + 0.195193 Potassium + 0.450531 L-Leucine + 0.343161 L-Lysine + 0.153686 L-Methionine + 0.008675 Magnesium + 0.000223 5,10-Methylenetetrahydrofolate + 0.000691 Manganese + 0.0001 Menaquinol 8 + 0.001831 NAD+ + 0.000447 NADP+ + 0.185265 L-Phenylalanine + 0.221055 L-Proline + 0.000223 Pyridoxal 5'-phosphate + 0.000223 Riboflavin C17H20N4O6 + 0.215792 L-Serine + 0.004338 Sulfate + 0.000223 5,6,7,8-Tetrahydrofolate + 0.000223 Thiamine diphosphate + 0.253687 L-Threonine + 0.056843 L-Tryptophan + 0.137896 L-Tyrosine + 0.1 Undecaprenyl-diphospho-N-acetylmuramoyl-(N-acetylglucosamine)-L-ala-D-glu-meso-2,6-diaminopimeloyl-D-ala-D-ala + 0.144104 UTP + 0.423162 L-Valine + 0.000341 Zinc => 53.95 ADP + 53.95 H+ + 53.9457 Phosphate + 0.773903 Diphosphate  (cytosol)

5. Anthranilate synthase (NH3) (ANSN)
   Chorismate + Ammonia => Anthranilate + H2O + Pyruvate  (cytosol)
   Genes: k141_12_59 and k141_12_60

6. Pyruvate acetaldehydetransferase (decarboxylating) (ACLSa_1)
   2 H+ + Pyruvate + Thiamine diphosphate => 2-(alpha-Hydroxyethyl)thiamine diphosphate + CO2  (cytosol)
   Genes: k141_37_42 and k141_40_6

7. 2-aceto-2-hydroxybutanoate synthase (ACHBS2)
   2-(alpha-Hydroxyethyl)thiamine diphosphate + 2-Oxobutanoate => (S)-2-Aceto-2-hydroxybutanoate + H+ + Thiamine diphosphate  (cytosol)
   Genes: k141_37_42 and k141_40_6

8. PDC
   2-(alpha-Hydroxyethyl)thiamine diphosphate <=> Acetaldehyde + Thiamine diphosphate  (cytosol)

9. Acetolactate synthase (ACLSb_1)
   2-(alpha-Hydroxyethyl)thiamine diphosphate + Pyruvate => (S)-2-Acetolactate + H+ + Thiamine diphosphate  (cytosol)
   Genes: k141_37_42 and k141_40_6

10. L-aspartate oxidase (deaminating; oxaloacetate) (ASPO5_2)
   L-Aspartate + H2O + O2 => Hydrogen peroxide + H+ + Ammonia + Oxaloacetate  (cytosol)
   Genes: k141_113_220

11. CTP synthase (NH3) (CTPS1_2)
   ATP + Ammonia + UTP => ADP + CTP + H+ + Phosphate  (cytosol)
   Genes: k141_110_39

12. FGFT
   N2-Formyl-N1-(5-phospho-D-ribosyl)glycinamide + 2 H+ + 5,6,7,8-Tetrahydrofolate => N1-(5-Phospho-D-ribosyl)glycinamide + H2O + 5,10-Methenyltetrahydrofolate  (cytosol)
   Genes: k141_46_227 or k141_79_45

13. Flavodoxin reductase (NADPH) (FLDR), EC 1.19.1.1
   Flavodoxin (oxidized) - obsolete + H+ + NADPH => Flavodoxin (reduced) - obsolete + NADP+  (cytosol)
   Genes: k141_12_44 or k141_66_88

14. Aldose 1 epimerase (GALM)
   D-Galactose <=> Alpha D galactose  (cytosol)
   Genes: k141_66_115

15. Galactokinase (GALK2)
   Alpha D galactose + ATP => ADP + Alpha-D-Galactose 1-phosphate + H+  (cytosol)
   Genes: k141_66_113

16. Glutamine synthetase (GLNS_1)
   ATP + L-Glutamate + Ammonia => ADP + L-Glutamine + Phosphate  (cytosol)
   Genes: k141_12_69 or k141_46_92

17. Glutamyl tRNA synthetase (GLUTRS_2)
   ATP + L-Glutamate + TRNA (Glu) => AMP + L-Glutamyl-tRNA(Glu) + Diphosphate  (cytosol)
   Genes: k141_33_79

18. Glycine oxidase (GOX)
   Glycine + H2O + O2 => Glyoxylate + Hydrogen peroxide + H+ + Ammonia  (cytosol)
   Genes: k141_60_28

19. Histidinol dehydrogenase (HISTDa_1)
   L-Histidinol + NAD+ => 2 H+ + L-Histidinal + NADH  (cytosol)
   Genes: k141_38_47

20. Histidinal dehydrogenase (HISTDb_1)
   H2O + L-Histidinal + NAD+ => H+ + L-Histidine + NADH  (cytosol)
   Genes: k141_38_47

21. Hydroxymethylbilane synthase (HMBS_1)
   H2O + 4 Porphobilinogen => 4 H+ + Hydroxymethylbilane + 4 Ammonia  (cytosol)

22. 2C-methyl-D-erythritol 2,4 cyclodiphosphate dehydratase (FRDX) (MECDPDH3_syn)
   2-C-methyl-D-erythritol 2,4-cyclodiphosphate + 2 Reduced ferredoxin + H+ => 2 Oxidized ferredoxin + 1-hydroxy-2-methyl-2-(E)-butenyl 4-diphosphate + H2O  (cytosol)
   Genes: k141_105_56

23. NADH peroxidase (NADHPO), EC 1.11.1.1
   Hydrogen peroxide + H+ + NADH => 2 H2O + NAD+  (cytosol)
   Genes: k141_105_81 or (k141_18_33 and k141_18_34)

24. NADH oxidase (NOX), EC 1.6.3.1, 1.6.3.3
   H+ + NADH + O2 => Hydrogen peroxide + NAD+  (cytosol)
   Genes: k141_105_81

25. Naphthoate synthase a (NPHSa)
   H+ + O-Succinylbenzoyl-CoA => 1,4-Dihydroxy-2-naphthoyl-CoA + H2O  (cytosol)
   Genes: k141_50_10

26. Naphthoate synthase b (NPHSb)
   1,4-Dihydroxy-2-naphthoyl-CoA + H2O => CoA + 1,4-Dihydroxy-2-naphthoate + H+  (cytosol)

27. Pyrodoxine-5-phosphate synthase a (PDX5PSa)
   NAD+ + O-Phospho-4-hydroxy-L-threonine => 2-Amino-3-oxo-4-phosphonooxybutyrate + H+ + NADH  (cytosol)
   Genes: k141_6_46

28. Pyrodoxine-5-phosphate synthase b (PDX5PSb)
   2-Amino-3-oxo-4-phosphonooxybutyrate + H+ => 3-Amino-2-oxopropyl phosphate + CO2  (cytosol)

29. Pyrodoxine-5-phosphate synthase c (PDX5PSc)
   3-Amino-2-oxopropyl phosphate + 1-deoxy-D-xylulose 5-phosphate <=> 2 H2O + H+ + Pyridoxine 5'-phosphate + Phosphate  (cytosol)
   Genes: k141_22_70

30. Prenyl transferase (PREN)
   Farnesyl diphosphate + 4 Isopentenyl diphosphate => All-trans-Heptaprenyl diphosphate + 4 Diphosphate  (cytosol)
   Genes: k141_79_131

31. Tryptophan synthase (TRPS3_1)
   C'-(3-Indolyl)-glycerol 3-phosphate => Glyceraldehyde 3-phosphate + Indole  (cytosol)
   Genes: k141_12_55 and k141_12_61

32. Tryptophan synthase (TRPS2_1)
   Indole + L-Serine <=> H2O + L-Tryptophan  (cytosol)
   Genes: k141_12_55 and k141_12_61

33. Aromatic amino acid aminotransferase phenylalanine (araphe3)
   Indolepyruvate + L-Phenylalanine <=> Phenylpyruvate + L-Tryptophan  (cytosol)
   Genes: k141_106_75

34. Aromatic amino acid aminotransferase phenylalanine (araphe1)
   4-Methyl-2-oxopentanoate + L-Phenylalanine <=> L-Leucine + Phenylpyruvate  (cytosol)
   Genes: k141_106_75

35. Aromatic amino acid aminotransferase tryptophan (aratry1)
   4-Methyl-2-oxopentanoate + L-Tryptophan <=> Indolepyruvate + L-Leucine  (cytosol)
   Genes: k141_106_75

36. Aromatic amino acid aminotransferase tryptophan (aratry2)
   (S)-3-Methyl-2-oxopentanoate + L-Tryptophan <=> L-Isoleucine + Indolepyruvate  (cytosol)
   Genes: k141_106_75

37. Aromatic amino acid aminotransferase phenylalanine (araphe2)
   (S)-3-Methyl-2-oxopentanoate + L-Phenylalanine <=> L-Isoleucine + Phenylpyruvate  (cytosol)
   Genes: k141_106_75

38. Aromatic amino acid aminotransferase tyrosine (aratyr2)
   (S)-3-Methyl-2-oxopentanoate + L-Tyrosine <=> 3-(4-Hydroxyphenyl)pyruvate + L-Isoleucine  (cytosol)
   Genes: k141_106_75

39. Aromatic amino acid aminotransferase tyrosine (aratyr1)
   4-Methyl-2-oxopentanoate + L-Tyrosine <=> 3-(4-Hydroxyphenyl)pyruvate + L-Leucine  (cytosol)
   Genes: k141_106_75

40. Aromatic amino acid aminotransferase tyrosine (aratyr3)
   Phenylpyruvate + L-Tyrosine <=> 3-(4-Hydroxyphenyl)pyruvate + L-Phenylalanine  (cytosol)
   Genes: k141_106_75

41. Aromatic amino acid aminotransferase tyrosine (aratyr4)
   Indolepyruvate + L-Tyrosine <=> 3-(4-Hydroxyphenyl)pyruvate + L-Tryptophan  (cytosol)
   Genes: k141_106_75